Cardiolipin Biosynthesis CL(22:6(4Z,7Z,10Z,13Z,16Z,19Z)/22:5(4Z,7Z,10Z,13Z,16Z)/22:5(4Z,7Z,10Z,13Z,16Z)/18:1(9Z)) (SMP0254586)

Organism: Homo sapiens
Category: Metabolite Pathway / Metabolic

Description:
Cardiolipin (CL) is an important component of the inner mitochondrial membrane where it constitutes about 20% of the total lipid composition. It is essential for the optimal function of numerous enzymes that are involved in mitochondrial energy metabolism (Wikipedia). Cardiolipin biosynthesis occurs mainly in the mitochondria, but there also exists an alternative synthesis route for CDP-diacylglycerol that takes place in the endoplasmic reticulum. This second route may supplement this pathway. All membrane-localized enzymes are coloured dark green in the image. First, dihydroxyacetone phosphate (or glycerone phosphate) from glycolysis is used by the cytosolic enzyme glycerol-3-phosphate dehydrogenase [NAD(+)] to synthesize sn-glycerol 3-phosphate. Second, the mitochondrial outer membrane enzyme glycerol-3-phosphate acyltransferase esterifies an acyl-group to the sn-1 position of sn-glycerol 3-phosphate to form 1-acyl-sn-glycerol 3-phosphate (lysophosphatidic acid or LPA). Third, the enzyme 1-acyl-sn-glycerol-3-phosphate acyltransferase converts LPA into phosphatidic acid (PA or 1,2-diacyl-sn-glycerol 3-phosphate) by esterifying an acyl-group to the sn-2 position of the glycerol backbone. PA is then transferred to the inner mitochondrial membrane to continue cardiolipin synthesis. Fourth, magnesium-dependent phosphatidate cytidylyltransferase catalyzes the conversion of PA into CDP-diacylglycerol. Fifth, CDP-diacylglycerol--glycerol-3-phosphate 3-phosphatidyltransferase synthesizes phosphatidylglycerophosphate (PGP). Sixth, phosphatidylglycerophosphatase and protein-tyrosine phosphatase dephosphorylates PGP to form phosphatidylglycerol (PG). Last, cardiolipin synthase catalyzes the synthesis of cardiolipin by transferring a phosphatidyl group from a second CDP-diacylglycerol to PG. It requires a divalent metal cation cofactor.

References:
PMID 16678169, PMID 21173190, PMID 22409430, PMID 18238778, PMID 16460752, PMID 24549054, PMID 7772607, PMID 14702039, PMID 17974005